Cardiolipin Biosynthesis CL(i-12:0/i-16:0/i-15:0/a-21:0) (SMP0052520, PW053428)

Organism: Homo sapiens
Category: Disease

Description:
Cardiolipin (CL) is an important component of the inner mitochondrial membrane where it constitutes about 20% of the total lipid composition. It is essential for the optimal function of numerous enzymes that are involved in mitochondrial energy metabolism. (Wikipedia) Cardiolipin biosynthesis occurs mainly in the mitochondria, but there also exists an alternative synthesis route for CDP-diacylglycerol that takes place in the endoplasmic reticulum. This second route may supplement this pathway. All membrane-localized enzymes are coloured dark green in the image. First, dihydroxyacetone phosphate (or glycerone phosphate) from glycolysis is used by the cytosolic enzyme glycerol-3-phosphate dehydrogenase [NAD(+)] to synthesize sn-glycerol 3-phosphate. Second, the mitochondrial outer membrane enzyme glycerol-3-phosphate acyltransferase esterifies an acyl-group to the sn-1 position of sn-glycerol 3-phosphate to form 1-acyl-sn-glycerol 3-phosphate (lysophosphatidic acid or LPA). Third, the enzyme 1-acyl-sn-glycerol-3-phosphate acyltransferase converts LPA into phosphatidic acid (PA or 1,2-diacyl-sn-glycerol 3-phosphate) by esterifying an acyl-group to the sn-2 position of the glycerol backbone. PA is then transferred to the inner mitochondrial membrane to continue cardiolipin synthesis. Fourth, magnesium-dependent phosphatidate cytidylyltransferase catalyzes the conversion of PA into CDP-diacylglycerol. Fifth, CDP-diacylglycerol--glycerol-3-phosphate 3-phosphatidyltransferase synthesizes phosphatidylglycerophosphate (PGP). Sixth, phosphatidylglycerophosphatase and protein-tyrosine phosphatase dephosphorylates PGP to form phosphatidylglycerol (PG). Last, cardiolipin synthase catalyzes the synthesis of cardiolipin by transferring a phosphatidyl group from a second CDP-diacylglycerol to PG. It requires a divalent metal cation cofactor. Newly synthesized cardiolipins undergo remodeling, a process carried out by the enzyme tafazzin. A mutated tafazzin gene disrupts this post-synthetic remodeling and causes Barth syndrome (BTHS), an X-linked human disease (PMID: 16973164). BTHS patients seem to lack acyl specificity and consequently, many potential cardiolipin species can exist (PMID: 16226238).

Proteins:
Phosphatidate cytidylyltransferase 2 (CDS2, O95674); Cardiolipin synthase (CRLS1, Q9UJA2); CDP-diacylglycerol--glycerol-3-phosphate 3-phosphatidyltransferase, mitochondrial (PGS1, Q32NB8); Glycerol-3-phosphate acyltransferase 1, mitochondrial (GPAM, Q9HCL2); Glycerol-3-phosphate dehydrogenase [NAD(+)], cytoplasmic (GPD1, P21695); Phosphatidylglycerophosphatase and protein-tyrosine phosphatase 1 (PTPMT1, Q8WUK0); 1-acyl-sn-glycerol-3-phosphate acyltransferase epsilon (AGPAT5, Q9NUQ2)

Metabolites:
CDP-DG(i-12:0/i-16:0); CDP-DG(i-15:0/a-21:0); CL(i-12:0/i-16:0/i-15:0/a-21:0); Coenzyme A; Cytidine monophosphate; Cytidine triphosphate; Dihydroxyacetone phosphate; Glycerol 3-phosphate; Hydrogen Ion; Isododecanoyl-CoA; Isohexadecanoyl-CoA; LPA(i-12:0/0:0); NAD; NADH; PA(i-12:0/i-16:0); PG(i-12:0/i-16:0); PGP(i-12:0/i-16:0); Phosphate; Pyrophosphate; Water

Reactions and transport:
1. NADH + Dihydroxyacetone phosphate + Hydrogen Ion => NAD + Glycerol 3-phosphate; catalyst: Glycerol-3-phosphate dehydrogenase [NAD(+)], cytoplasmic (GPD1)
2. Isododecanoyl-CoA + Glycerol 3-phosphate => Coenzyme A + LPA(i-12:0/0:0); catalyst: Glycerol-3-phosphate acyltransferase 1, mitochondrial (GPAM)
3. LPA(i-12:0/0:0) + Isohexadecanoyl-CoA => Coenzyme A + PA(i-12:0/i-16:0); catalyst: 1-acyl-sn-glycerol-3-phosphate acyltransferase epsilon (AGPAT5)
4. Cytidine triphosphate + PA(i-12:0/i-16:0) => CDP-DG(i-12:0/i-16:0) + Pyrophosphate; catalyst: Phosphatidate cytidylyltransferase 2 (CDS2); EC 2.7.7.41
5. CDP-DG(i-12:0/i-16:0) + Glycerol 3-phosphate => Cytidine monophosphate + PGP(i-12:0/i-16:0); catalyst: CDP-diacylglycerol--glycerol-3-phosphate 3-phosphatidyltransferase, mitochondrial (PGS1); EC 2.7.8.5
6. Water + PGP(i-12:0/i-16:0) => PG(i-12:0/i-16:0) + Phosphate; catalyst: Phosphatidylglycerophosphatase and protein-tyrosine phosphatase 1 (PTPMT1)
7. CDP-DG(i-15:0/a-21:0) + PG(i-12:0/i-16:0) => Cytidine monophosphate + CL(i-12:0/i-16:0/i-15:0/a-21:0); catalyst: Cardiolipin synthase (CRLS1)

Linked pathways:
Glycolysis via Dihydroxyacetone phosphate

References:
PMID 16678169, PMID 21173190, PMID 22409430, PMID 18238778, PMID 16460752, PMID 24549054, PMID 7772607, PMID 14702039, PMID 17974005